De Novo Triacylglycerol Biosynthesis TG(a-25:0/15:0/a-17:0) (SMP0107029, PW108070)

Organism: Rattus norvegicus
Category: Metabolic

Description
A triglyceride (TG, triacylglycerol, TAG, or triacylglyceride) is an ester derived from glycerol and three fatty acids. Triglycerides are the main constituents of body fat in humans and other animals, as well as vegetable fat. They are also present in the blood to enable the bidirectional transference of adipose fat and blood glucose from the liver, and are a major component of human skin oils (Wikipedia). De novo biosynthesis of triglycerides is also known as the phosphatidic acid pathway, and it is mainly associated with the liver and adipose tissue. All membrane-localized enzymes are coloured dark green in the image. First, dihydroxyacetone phosphate (or glycerone phosphate) from glycolysis is used by the cytosolic enzyme glycerol-3-phosphate dehydrogenase [NAD(+)] to synthesize sn-glycerol 3-phosphate. Second, the mitochondrial outer membrane enzyme glycerol-3-phosphate acyltransferase esterifies an acyl-group to the sn-1 position of sn-glycerol 3-phosphate to form 1-acyl-sn-glycerol 3-phosphate (lysophosphatidic acid or LPA). The next three steps are localized to the endoplasmic reticulum membrane. The enzyme 1-acyl-sn-glycerol-3-phosphate acyltransferase converts LPA into phosphatidic acid (1,2-diacyl-sn-glycerol 3-phosphate) by esterifying an acyl-group to the sn-2 position of the glycerol backbone. Next, magnesium-dependent phosphatidate phosphatase catalyzes the conversion of phosphatidic acid into diacylglycerol. Last, the enzyme diacylglycerol O-acyltransferase synthesizes triacylglycerol from diacylglycerol and a fatty acyl-CoA.

Proteins
Glycerol-3-phosphate dehydrogenase [NAD(+)] (Gpd1l, D3ZAP9); Glycerol-3-phosphate acyltransferase 2, mitochondrial (Gpat2, D3ZI76); 1-acylglycerol-3-phosphate O-acyltransferase 1; Lipin 2; Diacylglycerol O-acyltransferase 1 (Dgat1, Q9ERM3)

Metabolites
Anteisoheptadecanoyl-CoA; Anteisopentacosanoyl-CoA; Coenzyme A; DG(a-25:0/15:0/0:0); Dihydroxyacetone phosphate; Glycerol 3-phosphate; Hydrogen Ion; LPA(a-25:0/0:0); NAD; NADH; PA(a-25:0/15:0); Pentadecanoyl-CoA; Phosphate; TG(a-25:0/15:0/a-17:0); Water

Reactions and transport
1. NADH + Dihydroxyacetone phosphate + Hydrogen Ion => NAD + Glycerol 3-phosphate; catalysed by Glycerol-3-phosphate dehydrogenase [NAD(+)], cytoplasmic (Gpd1l)
2. Anteisopentacosanoyl-CoA + Glycerol 3-phosphate => Coenzyme A + LPA(a-25:0/0:0); catalysed by Glycerol-3-phosphate acyltransferase 2, mitochondrial (Gpat2)
3. Transport: LPA(a-25:0/0:0) [Mitochondrial Outer Membrane] => LPA(a-25:0/0:0) [Endoplasmic Reticulum Membrane]
4. LPA(a-25:0/0:0) + Pentadecanoyl-CoA => Coenzyme A + PA(a-25:0/15:0); catalysed by 1-acylglycerol-3-phosphate O-acyltransferase 1
5. PA(a-25:0/15:0) + Water => DG(a-25:0/15:0/0:0) + Phosphate; catalysed by Lipin 2
6. DG(a-25:0/15:0/0:0) + Anteisoheptadecanoyl-CoA => Coenzyme A + TG(a-25:0/15:0/a-17:0); catalysed by Diacylglycerol O-acyltransferase (Dgat1)

Linked pathways
Glycolysis via Dihydroxyacetone phosphate